A KEGG organism pathway
Organism: Anas platyrhynchos (mallard) (Eukaryotes > Animals > Birds > Anseriformes) (part 12 of 13)
The steps and any description are KEGG's general ones. This genome's genes are matched to them by orthology.

## Further reactions
* 2-Deoxy-D-ribose 5-phosphate <=> D-Glyceraldehyde 3-phosphate. 2-Deoxy-D-ribose 5-phosphate <=> D-Glyceraldehyde 3-phosphate + Acetaldehyde (R01066, EC 4.1.2.4). Catalysed by deoxyribose-phosphate aldolase: DERA (101803045).
* 2-Deoxy-D-ribose 5-phosphate <=> Deoxyribose. 2-Deoxy-D-ribose 5-phosphate + ADP <=> Deoxyribose + ATP (R02750, EC 2.7.1.15). Catalysed by ribokinase: RBKS.
* 3-Oxoacyl-[acyl-carrier protein] <=> (3R)-3-Hydroxyacyl-[acyl-carrier protein]. (3R)-3-Hydroxyacyl-[acyl-carrier protein] + NADP+ <=> 3-Oxoacyl-[acyl-carrier protein] + NADPH + H+ (R02767, EC 1.1.1.-). Catalysed by carbonyl reductase 4 / 3-oxoacyl-[acyl-carrier protein] reductase beta subunit: CBR4.
* (3R)-3-Hydroxyacyl-[acyl-carrier protein] <=> trans-2,3-Dehydroacyl-[acyl-carrier protein]. (3R)-3-Hydroxyacyl-[acyl-carrier protein] <=> trans-2,3-Dehydroacyl-[acyl-carrier protein] + H2O (R10208, EC 4.2.1.-). Catalysed by 3-hydroxyacyl-thioester dehydratase, animal type: HTD2.
* P1,P4-Bis(5'-xanthosyl) tetraphosphate <=> XTP. P1,P4-Bis(5'-xanthosyl) tetraphosphate + H2O <=> XTP + Xanthosine 5'-phosphate (R02805, EC 3.6.1.17). Catalysed by bis(5'-nucleosidyl)-tetraphosphatase: NUDT2.
* XTP <=> Xanthosine 5'-phosphate. XTP + H2O <=> Xanthosine 5'-phosphate + Diphosphate (R02720, EC 3.6.1.66). Catalysed by XTP/dITP diphosphohydrolase: ITPA.
* 21-Deoxycortisol <=> Cortisol. 21-Deoxycortisol + [Reduced NADPH---hemoprotein reductase] + Oxygen <=> Cortisol + [Oxidized NADPH---hemoprotein reductase] + H2O (R02838, EC 1.14.14.16). Catalysed by steroid 21-monooxygenase: CYP21A2.
* 5-Hydroxyindoleacetaldehyde <=> Serotonin. Serotonin + H2O + Oxygen <=> 5-Hydroxyindoleacetaldehyde + Ammonia + Hydrogen peroxide (R02908, EC 1.4.3.4). Catalysed by monoamine oxidase: 101792808, 101793000.
* Pantetheine <=> Pantetheine 4'-phosphate. ATP + Pantetheine <=> ADP + Pantetheine 4'-phosphate (R02971, EC 2.7.1.33). Catalysed by type II pantothenate kinase: PANK2, PANK1, PANK3.
* Pantetheine <=> Pantothenate. Pantetheine + H2O <=> Pantothenate + Cysteamine (R02973, EC 3.5.1.92). Catalysed by pantetheine hydrolase: 101798228, 101798418, 101798651.
* Leukotriene B4 <=> Leukotriene A4. Leukotriene A4 + H2O <=> Leukotriene B4 (R03057, EC 3.3.2.6). Catalysed by leukotriene-A4 hydrolase: LTA4H (101795596).
* Leukotriene A4 <=> 5(S)-HPETE. 5(S)-HPETE <=> Leukotriene A4 + H2O (R03058, EC 1.13.11.34). Catalysed by arachidonate 5-lipoxygenase: ALOX5 (101801930).
* 5(S)-HPETE <=> Arachidonate. Arachidonate + Oxygen <=> 5(S)-HPETE (R01595, EC 1.13.11.34). Catalysed by arachidonate 5-lipoxygenase: ALOX5.
* 5(S)-HPETE <=> 5(S)-HETE. 2 Glutathione + 5(S)-HPETE <=> Glutathione disulfide + 5(S)-HETE + H2O (R07034, EC 1.11.1.12). Catalysed by phospholipid-hydroperoxide glutathione peroxidase: GPX4.
* Leukotriene C4 <=> Leukotriene A4. Leukotriene A4 + Glutathione <=> Leukotriene C4 (R03059, EC 4.4.1.20). Catalysed by leukotriene-C4 synthase: LTC4S (101803851), 101804397.
* 3-Mercaptolactate <=> Mercaptopyruvate. 3-Mercaptolactate + NAD+ <=> Mercaptopyruvate + NADH + H+ (R03104, EC 1.1.1.27). Catalysed by L-lactate dehydrogenase: 101799210, LDHB.
* N-Formyl-L-aspartate <=> L-Aspartate. N-Formyl-L-aspartate + H2O <=> Formate + L-Aspartate (R00526, EC 3.5.1.15). Catalysed by aspartoacylase: ASPA.
* 4-Trimethylammoniobutanal <=> 4-Trimethylammoniobutanoate. 4-Trimethylammoniobutanal + NAD+ + H2O <=> 4-Trimethylammoniobutanoate + NADH + H+ (R03283, EC 1.2.1.3, 1.2.1.47). Catalysed by aldehyde dehydrogenase (NAD+): 101792386, 113839578, 113839590, 119713271, ALDH2; aldehyde dehydrogenase family 9 member A1: ALDH9A1; aldehyde dehydrogenase family 7 member A1: ALDH7A1.
* 4-Trimethylammoniobutanoate <=> Carnitine. 4-Trimethylammoniobutanoate + 2-Oxoglutarate + Oxygen <=> Carnitine + Succinate + CO2 (R02397, EC 1.14.11.1). Catalysed by gamma-butyrobetaine dioxygenase: BBOX1 (101793349).
* Pseudouridine <=> Pseudouridine 5'-phosphate. ATP + Pseudouridine <=> ADP + Pseudouridine 5'-phosphate (R03315, EC 2.7.1.83). Catalysed by pseudouridylate synthase / pseudouridine kinase: 101794949.
* D-myo-Inositol 1,3-bisphosphate <=> Inositol 1-phosphate. D-myo-Inositol 1,3-bisphosphate + H2O <=> Inositol 1-phosphate + Orthophosphate (R03330, EC 3.1.3.64). Catalysed by myotubularin: MTM1.
* Protein lysine <=> Procollagen 5-hydroxy-L-lysine. Protein lysine + 2-Oxoglutarate + Oxygen <=> Procollagen 5-hydroxy-L-lysine + Succinate + CO2 (R03376, EC 1.14.11.4). Catalysed by procollagen-lysine,2-oxoglutarate 5-dioxygenase 1: PLOD1 (101789966); procollagen-lysine,2-oxoglutarate 5-dioxygenase 2: PLOD2 (101803465).
* Procollagen 5-hydroxy-L-lysine <=> 5-(D-Galactosyloxy)-L-lysine-procollagen. UDP-alpha-D-galactose + Procollagen 5-hydroxy-L-lysine <=> UDP + 5-(D-Galactosyloxy)-L-lysine-procollagen (R03380, EC 2.4.1.50). Catalysed by collagen beta-1,O-galactosyltransferase: COLGALT2 (101799213).
* L-Hydroxylysine <=> 5-Phosphooxy-L-lysine. GTP + L-Hydroxylysine <=> GDP + 5-Phosphooxy-L-lysine (R03378, EC 2.7.1.81). Catalysed by hydroxylysine kinase: HYKK (110354194).
* 5-Phosphooxy-L-lysine <=> L-2-Aminoadipate 6-semialdehyde. 5-Phosphooxy-L-lysine + H2O <=> L-2-Aminoadipate 6-semialdehyde + Ammonia + Orthophosphate (R10270, EC 4.2.3.134). Catalysed by 5-phosphonooxy-L-lysine phospho-lyase: PHYKPL (101797808).
* 1-(1-Alkenyl)-sn-glycero-3-phosphoethanolamine <=> sn-Glycero-3-phosphoethanolamine. 1-(1-Alkenyl)-sn-glycero-3-phosphoethanolamine + H2O <=> Aldehyde + sn-Glycero-3-phosphoethanolamine (R03415, EC 3.3.2.2). Catalysed by alkenylglycerophosphocholine hydrolase: TMEM86A (101802063).
* N6,N6,N6-Trimethyl-L-lysine <=> (3S)-3-Hydroxy-N6,N6,N6-trimethyl-L-lysine. N6,N6,N6-Trimethyl-L-lysine + 2-Oxoglutarate + Oxygen <=> (3S)-3-Hydroxy-N6,N6,N6-trimethyl-L-lysine + Succinate + CO2 (R03451, EC 1.14.11.8). Catalysed by trimethyllysine dioxygenase: TMLHE (101794183), 119712983.
* 1D-myo-Inositol 3,4,5,6-tetrakisphosphate <=> 1D-myo-Inositol 1,3,4,5,6-pentakisphosphate. ATP + 1D-myo-Inositol 3,4,5,6-tetrakisphosphate <=> ADP + 1D-myo-Inositol 1,3,4,5,6-pentakisphosphate (R03479, EC 2.7.1.134). Catalysed by inositol-1,3,4-trisphosphate 5/6-kinase / inositol-tetrakisphosphate 1-kinase: ITPK1.
* Phylloquinone <=> Vitamin K1 epoxide. Phylloquinone + Oxidized dithiothreitol + H2O <=> Vitamin K1 epoxide + Dithiothreitol (R03511, EC 1.17.4.4). Catalysed by vitamin-K-epoxide reductase (warfarin-sensitive): VKORC1L1 (101798787).
* Vitamin K1 epoxide <=> Phylloquinol. Gla protein + Vitamin K1 epoxide + H2O <=> Gla protein precursor + Phylloquinol + CO2 + Oxygen (R05144, EC 4.1.1.90). Catalysed by vitamin K-dependent gamma-carboxylase: GGCX (119713508).
* 2-Hydroxyglutarate <=> 2-Oxoglutarate. 2-Hydroxyglutarate + FAD <=> 2-Oxoglutarate + FADH2 (R03534, EC 1.1.99.2). Catalysed by 2-hydroxyglutarate dehydrogenase: L2HGDH (101804444).
* Carbamate <=> Carbamoyl phosphate. ATP + Carbamate <=> ADP + Carbamoyl phosphate (R01395, EC 6.3.5.5). Catalysed by carbamoyl-phosphate synthase / aspartate carbamoyltransferase / dihydroorotase: CAD.
* L-Selenocysteine <=> L-Alanine + Hydrogen selenide. L-Selenocysteine + Reduced acceptor <=> Hydrogen selenide + L-Alanine + Acceptor (R03599, EC 4.4.1.16). Catalysed by selenocysteine lyase: SCLY (101804761).
* Hydrogen selenide <=> Selenophosphoric acid. ATP + Hydrogen selenide + H2O <=> AMP + Selenophosphoric acid + Orthophosphate (R03595, EC 2.7.9.3). Catalysed by selenide, water dikinase: SEPHS1 (101790594).
* Selenophosphoric acid <=> L-Selenocysteinyl-tRNA(Sec). O-Phosphoseryl-tRNA(Sec) + Selenophosphoric acid + H2O <=> L-Selenocysteinyl-tRNA(Sec) + 2 Orthophosphate (R08224, EC 2.9.1.2). Catalysed by O-phospho-L-seryl-tRNASec:L-selenocysteinyl-tRNA synthase: SEPSECS (101805269).
* Linoleate <=> Phosphatidylcholine. Phosphatidylcholine + H2O <=> 1-Acyl-sn-glycero-3-phosphocholine + Linoleate (R07064, EC 3.1.1.4). Catalysed by secretory phospholipase A2: PLA2G1B, PLA2G10, 101794061, 101794239, PLA2G12A, 101798383, PLA2G12B, 106015962, PROCA1, 110351853, PLA2G3; phospholipase B1, membrane-associated: PLB1; cytosolic phospholipase A2: PLA2G4A, 101792932, 101793679, 101794221, 101794396, 101794571, 101794749, 101794764, PLA2G4F, PLA2G4B, 113840031, 119714114; calcium-independent phospholipase A2: PLA2G6.
* Glutaminyl-tRNA <=> L-Glutamine. ATP + L-Glutamine + tRNA(Gln) <=> AMP + Diphosphate + Glutaminyl-tRNA (R03652, EC 6.1.1.18). Catalysed by glutaminyl-tRNA synthetase: QARS1 (101791012).
* L-Dopachrome <=> 5,6-Dihydroxyindole-2-carboxylate (R03673, EC 5.3.3.12). Catalysed by dopachrome tautomerase: DCT (101792699).
* 5,6-Dihydroxyindole-2-carboxylate <=> 5,6-Indolequinone-2-carboxylic acid. 2 5,6-Dihydroxyindole-2-carboxylate + Oxygen <=> 2 5,6-Indolequinone-2-carboxylic acid + 2 H2O (R08965, EC 1.14.18.-). Catalysed by tyrosinase-related protein 1: TYRP1 (101796800).
* 5,6-Dihydroxyindole <=> Indole-5,6-quinone. 2 5,6-Dihydroxyindole + Oxygen <=> 2 Indole-5,6-quinone + 2 H2O (R04884, EC 1.14.18.1). Catalysed by tyrosinase: TYR.
* Aminoacetone <=> Methylglyoxal. Aminoacetone + H2O + Oxygen <=> Methylglyoxal + Ammonia + Hydrogen peroxide (R02529, EC 1.4.3.21, 1.4.3.4). Catalysed by monoamine oxidase: 101792808, 101793000; primary-amine oxidase: 101792066, 101792268.
* Linoleoyl-CoA <=> gamma-Linolenoyl-CoA. Linoleoyl-CoA + 2 Ferrocytochrome b5 + Oxygen + 2 H+ <=> gamma-Linolenoyl-CoA + 2 Ferricytochrome b5 + 2 H2O (R03814, EC 1.14.19.3). Catalysed by acyl-CoA 6-desaturase (Delta-6 desaturase): FADS2 (101798758).
* Phylloquinone <=> Phylloquinol. Phylloquinone + NADH + H+ <=> Phylloquinol + NAD+ (R03816, EC 1.6.5.2). Catalysed by NAD(P)H dehydrogenase (quinone): NQO1.
* Tryparedoxin <=> Tryparedoxin disulfide. 2'-Deoxyribonucleoside diphosphate + Tryparedoxin disulfide + H2O <=> Ribonucleoside diphosphate + Tryparedoxin (R08363, EC 1.17.4.1). Catalysed by ribonucleoside-diphosphate reductase subunit M1: RRM1, 119716811; ribonucleoside-diphosphate reductase subunit M2: RRM2, RRM2B.
* Protein lysine <=> Protein N6-methyl-L-lysine. Protein lysine + S-Adenosyl-L-methionine <=> Protein N6-methyl-L-lysine + S-Adenosyl-L-homocysteine (R03875, EC 2.1.1.354, 2.1.1.355, 2.1.1.356, 2.1.1.357, 2.1.1.359, 2.1.1.360, 2.1.1.361, 2.1.1.364, 2.1.1.367, 2.1.1.370, 2.1.1.371, 2.1.1.60). Catalysed by [histone H3]-lysine9 N-methyltransferase (ecotropic virus integration site 1 protein): MECOM (101793295); [histone H3]-lysine4 N-trimethyltransferase ASH1L: ASH1L (119713747); [histone H3]-lysine4 N-trimethyltransferase MLL1: KMT2A (101797321); [histone H3]-lysine4 N-trimethyltransferase MLL2: KMT2D (119715282); [histone H3]-lysine4 N-trimethyltransferase MLL3: KMT2C (101796266); [histone H3]-lysine4 N-trimethyltransferase MLL5: KMT2E (101805084); [histone H3]-lysine9 N-trimethyltransferase SUV39H: SUV39H2 (101796000); [histone H3]-lysine9 N-trimethyltransferase EHMT: EHMT1 (101805087); [histone H3]-lysine4 N-trimethyltransferase SETD1: SETD1B (101803072); [histone H3]-lysine36 N-trimethyltransferase: SETD2 (113842604); [histone H3]-lysine36 N-dimethyltransferase NSD2: NSD2 (101792888); [histone H3]-lysine4 N-dimethyltransferase / [histone H3]-lysine27 N-dimethyltransferase: NSD3 (101796335); [histone H3]-lysine4/36 N-trimethyltransferase SMYD: SMYD2 (101790791), SMYD1 (101800831), SMYD3 (101801343); [histone H3]-lysine79 N-trimethyltransferase: DOT1L (101804645); [histone H4]-lysine20 N-methyltransferase SETD8: KMT5A (101791981); [histone H3]-lysine27 N-trimethyltransferase EZH2: EZH2 (101793453); [histone H3]-lysine4 N-methyltransferase: SETD7 (101800254); [histone H3]-lysine9 N-trimethyltransferase PRDM2: PRDM2 (101795723); [histone H3]-lysine36 N-dimethyltransferase SETMAR: 101794070, 106020314, 119712998; [histone H3]-lysine36 N-dimethyltransferase NSD1: NSD1 (101789499); [histone H3]-lysine27 N-trimethyltransferase EZH1: EZH1 (101791765); [histone H3]-lysine9 N-trimethyltransferase SETDB2: SETDB2 (101790074); calmodulin-lysine N-methyltransferase: CAMKMT (101799596); [histone H4]-lysine20 N-methyltransferase PRDM6: PRDM6 (101791393); [histone H3]-lysine9 N-methyltransferase: PRDM16 (101798424).
* Protein N6-methyl-L-lysine <=> Protein N6,N6-dimethyl-L-lysine. S-Adenosyl-L-methionine + Protein N6-methyl-L-lysine <=> S-Adenosyl-L-homocysteine + Protein N6,N6-dimethyl-L-lysine (R04866, EC 2.1.1.354, 2.1.1.355, 2.1.1.356, 2.1.1.357, 2.1.1.359, 2.1.1.360, 2.1.1.362, 2.1.1.370, 2.1.1.371, 2.1.1.60). Catalysed by [histone H3]-lysine4 N-trimethyltransferase ASH1L: ASH1L; [histone H3]-lysine4 N-trimethyltransferase MLL1: KMT2A; [histone H3]-lysine4 N-trimethyltransferase MLL2: KMT2D; [histone H3]-lysine4 N-trimethyltransferase MLL3: KMT2C; [histone H3]-lysine4 N-trimethyltransferase MLL5: KMT2E; [histone H3]-lysine9 N-trimethyltransferase SUV39H: SUV39H2; [histone H3]-lysine9 N-trimethyltransferase EHMT: EHMT1; [histone H3]-lysine4 N-trimethyltransferase SETD1: SETD1B; [histone H3]-lysine36 N-trimethyltransferase: SETD2; [histone H3]-lysine36 N-dimethyltransferase NSD2: NSD2; [histone H3]-lysine4 N-dimethyltransferase / [histone H3]-lysine27 N-dimethyltransferase: NSD3; [histone H3]-lysine4/36 N-trimethyltransferase SMYD: SMYD2, SMYD1, SMYD3; [histone H3]-lysine79 N-trimethyltransferase: DOT1L; [histone H4]-N-methyl-L-lysine20 N-methyltransferase: KMT5B (101803754); [histone H3]-lysine27 N-trimethyltransferase EZH2: EZH2; [histone H3]-lysine9 N-trimethyltransferase PRDM2: PRDM2; [histone H3]-lysine36 N-dimethyltransferase SETMAR: 101794070, 106020314, 119712998; [histone H3]-lysine36 N-dimethyltransferase NSD1: NSD1; [histone H3]-lysine27 N-trimethyltransferase EZH1: EZH1; [histone H3]-lysine9 N-trimethyltransferase SETDB2: SETDB2; calmodulin-lysine N-methyltransferase: CAMKMT.
* Protein N6,N6-dimethyl-L-lysine <=> Protein N6,N6,N6-trimethyl-L-lysine. S-Adenosyl-L-methionine + Protein N6,N6-dimethyl-L-lysine <=> S-Adenosyl-L-homocysteine + Protein N6,N6,N6-trimethyl-L-lysine (R04867, EC 2.1.1.354, 2.1.1.355, 2.1.1.356, 2.1.1.359, 2.1.1.360, 2.1.1.366, 2.1.1.60). Catalysed by [histone H3]-lysine4 N-trimethyltransferase ASH1L: ASH1L; [histone H3]-lysine4 N-trimethyltransferase MLL1: KMT2A; [histone H3]-lysine4 N-trimethyltransferase MLL2: KMT2D; [histone H3]-lysine4 N-trimethyltransferase MLL3: KMT2C; [histone H3]-lysine4 N-trimethyltransferase MLL5: KMT2E; [histone H3]-lysine9 N-trimethyltransferase SUV39H: SUV39H2; [histone H3]-lysine9 N-trimethyltransferase EHMT: EHMT1; [histone H3]-N6,N6-dimethyl-lysine9 N-methyltransferase: SETDB1 (101794756); [histone H3]-lysine4 N-trimethyltransferase SETD1: SETD1B; [histone H3]-lysine36 N-trimethyltransferase: SETD2; [histone H3]-lysine36 N-dimethyltransferase NSD2: NSD2; [histone H3]-lysine4 N-dimethyltransferase / [histone H3]-lysine27 N-dimethyltransferase: NSD3; [histone H3]-lysine4/36 N-trimethyltransferase SMYD: SMYD2, SMYD1, SMYD3; [histone H3]-lysine79 N-trimethyltransferase: DOT1L; [histone H3]-lysine27 N-trimethyltransferase EZH2: EZH2; [histone H3]-lysine9 N-trimethyltransferase PRDM2: PRDM2; [histone H3]-lysine36 N-dimethyltransferase NSD1: NSD1; [histone H3]-lysine27 N-trimethyltransferase EZH1: EZH1; [histone H3]-lysine9 N-trimethyltransferase SETDB2: SETDB2; calmodulin-lysine N-methyltransferase: CAMKMT.
* Glutaminyl-tRNA <=> L-Glutamyl-tRNA(Gln). Glutaminyl-tRNA + L-Glutamate + Orthophosphate + ADP <=> L-Glutamyl-tRNA(Gln) + L-Glutamine + ATP + H2O (R03905, EC 6.3.5.7). Catalysed by aspartyl-tRNA(Asn)/glutamyl-tRNA(Gln) amidotransferase subunit A: QRSL1 (101798853); aspartyl-tRNA(Asn)/glutamyl-tRNA(Gln) amidotransferase subunit B: GATB (101802026); aspartyl-tRNA(Asn)/glutamyl-tRNA(Gln) amidotransferase subunit C: GATC (101801545).
* Chondroitin <=> Dermatan (R04104, EC 5.1.3.19). Catalysed by chondroitin-glucuronate 5-epimerase: DSEL (101799874), DSE (101802820).
* 3-Hydroxyisovaleryl-CoA <=> 3-Methylcrotonyl-CoA. 3-Hydroxyisovaleryl-CoA <=> 3-Methylcrotonyl-CoA + H2O (R04137, EC 4.2.1.17). Catalysed by enoyl-CoA hydratase: ECHS1; enoyl-CoA hydratase / 3-hydroxyacyl-CoA dehydrogenase / 3,2-trans-enoyl-CoA isomerase: EHHADH; enoyl-CoA hydratase / long-chain 3-hydroxyacyl-CoA dehydrogenase: HADHA.
* 2-Acyl-1-alkyl-sn-glycero-3-phosphate <=> 1-Alkyl-2-acylglycerol. 2-Acyl-1-alkyl-sn-glycero-3-phosphate + H2O <=> 1-Alkyl-2-acylglycerol + Orthophosphate (R04162, EC 3.1.3.4). Catalysed by phospholipid phosphatase: PLPP1, PLPP2, PLPP3.
* Globoside <=> alpha-D-Galactosyl-(1->4)-beta-D-galactosyl-(1->4)-beta-D-glucosyl-(1<->1)-ceramide. alpha-D-Galactosyl-(1->4)-beta-D-galactosyl-(1->4)-beta-D-glucosyl-(1<->1)-ceramide + N-Acetyl-D-galactosamine <=> Globoside + H2O (R04184, EC 3.2.1.52). Catalysed by hexosaminidase: HEXB, HEXA.
* alpha-D-Galactosyl-(1->4)-beta-D-galactosyl-(1->4)-beta-D-glucosyl-(1<->1)-ceramide <=> Lactosylceramide. alpha-D-Galactosyl-(1->4)-beta-D-galactosyl-(1->4)-beta-D-glucosyl-(1<->1)-ceramide + H2O <=> D-Galactose + Lactosylceramide (R03618, EC 3.2.1.22). Catalysed by alpha-galactosidase: GLA.
* (2S,3S)-3-Hydroxy-2-methylbutanoyl-CoA <=> 2-Methylacetoacetyl-CoA. (2S,3S)-3-Hydroxy-2-methylbutanoyl-CoA + NAD+ <=> 2-Methylacetoacetyl-CoA + NADH + H+ (R04203, EC 1.1.1.35). Catalysed by 3-hydroxyacyl-CoA dehydrogenase: HADH; enoyl-CoA hydratase / 3-hydroxyacyl-CoA dehydrogenase / 3,2-trans-enoyl-CoA isomerase: EHHADH.
* (2S,3S)-3-Hydroxy-2-methylbutanoyl-CoA <=> 2-Methylbut-2-enoyl-CoA. (2S,3S)-3-Hydroxy-2-methylbutanoyl-CoA <=> 2-Methylbut-2-enoyl-CoA + H2O (R04204, EC 4.2.1.17). Catalysed by enoyl-CoA hydratase: ECHS1; enoyl-CoA hydratase / 3-hydroxyacyl-CoA dehydrogenase / 3,2-trans-enoyl-CoA isomerase: EHHADH; enoyl-CoA hydratase / long-chain 3-hydroxyacyl-CoA dehydrogenase: HADHA.
* 2-Methylbut-2-enoyl-CoA <=> (S)-2-Methylbutanoyl-CoA. (S)-2-Methylbutanoyl-CoA + Acceptor <=> 2-Methylbut-2-enoyl-CoA + Reduced acceptor (R03172, EC 1.3.8.1, 1.3.8.5, 1.3.8.7). Catalysed by butyryl-CoA dehydrogenase: ACADS; acyl-CoA dehydrogenase: ACADM; short-chain 2-methylacyl-CoA dehydrogenase: ACADSB.
* 2-Aminoethylphosphonate <=> CMP-2-aminoethylphosphonate. CTP + 2-Aminoethylphosphonate <=> Diphosphate + CMP-2-aminoethylphosphonate (R04247, EC 2.7.7.14). Catalysed by ethanolamine-phosphate cytidylyltransferase: PCYT2.
* CMP-2-aminoethylphosphonate <=> Diacylglyceryl-2-aminoethylphosphonate. CMP-2-aminoethylphosphonate + 1,2-Diacyl-sn-glycerol <=> CMP + Diacylglyceryl-2-aminoethylphosphonate (R04920, EC 2.7.8.1). Catalysed by ethanolaminephosphotransferase: SELENOI, 101803407; choline/ethanolamine phosphotransferase: CEPT1.
* trans-3-Hydroxy-L-proline <=> 1-Pyrroline-2-carboxylate. trans-3-Hydroxy-L-proline <=> 1-Pyrroline-2-carboxylate + H2O (R04374, EC 4.2.1.77). Catalysed by trans-L-3-hydroxyproline dehydratase: L3HYPDH (119717200).
* O-1-Alk-1-enyl-2-acyl-sn-glycero-3-phosphoethanolamine <=> 1-Alkyl-2-acylglycerophosphoethanolamine. 1-Alkyl-2-acylglycerophosphoethanolamine + 2 Ferrocytochrome b5 + Oxygen + 2 H+ <=> O-1-Alk-1-enyl-2-acyl-sn-glycero-3-phosphoethanolamine + 2 Ferricytochrome b5 + 2 H2O (R04571, EC 1.14.19.77). Catalysed by plasmanylethanolamine desaturase: PEDS1 (113841945).
* O-1-Alk-1-enyl-2-acyl-sn-glycero-3-phosphoethanolamine <=> 1-Alkenyl-2-acylglycerol. O-1-Alk-1-enyl-2-acyl-sn-glycero-3-phosphoethanolamine + CMP <=> 1-Alkenyl-2-acylglycerol + CDP-ethanolamine (R07384, EC 2.7.8.1). Catalysed by ethanolaminephosphotransferase: SELENOI, 101803407; choline/ethanolamine phosphotransferase: CEPT1.
* O-1-Alk-1-enyl-2-acyl-sn-glycero-3-phosphoethanolamine <=> 2-Acyl-1-(1-alkenyl)-sn-glycero-3-phosphate. O-1-Alk-1-enyl-2-acyl-sn-glycero-3-phosphoethanolamine + H2O <=> 2-Acyl-1-(1-alkenyl)-sn-glycero-3-phosphate + Ethanolamine (R07385, EC 3.1.4.4). Catalysed by phospholipase D1/2: PLD1; phospholipase D3/4: PLD4.
* Phosphatidylinositol-3,4,5-trisphosphate <=> 1-Phosphatidyl-D-myo-inositol 4,5-bisphosphate. Phosphatidylinositol-3,4,5-trisphosphate + H2O <=> 1-Phosphatidyl-D-myo-inositol 4,5-bisphosphate + Orthophosphate (R04513, EC 3.1.3.67). Catalysed by phosphatidylinositol-3,4,5-trisphosphate 3-phosphatase and dual-specificity protein phosphatase PTEN: PTEN.
* Phosphatidylinositol-3,4,5-trisphosphate <=> 1-Phosphatidyl-D-myo-inositol 4,5-bisphosphate. ATP + 1-Phosphatidyl-D-myo-inositol 4,5-bisphosphate <=> ADP + Phosphatidylinositol-3,4,5-trisphosphate (R04545, EC 2.7.1.153). Catalysed by phosphatidylinositol-4,5-bisphosphate 3-kinase catalytic subunit alpha/beta/delta: PIK3CA (101796183), PIK3CB (101800900), PIK3CD (101802796); phosphatidylinositol-4,5-bisphosphate 3-kinase catalytic subunit gamma: PIK3CG (101796856).
* D-Galactosyl-N-acetyl-D-galactosaminyl-(N-acetylneuraminyl)-D-galactosyl-D-glucosylceramide <=> N-Acetyl-D-galactosaminyl-(N-acetylneuraminyl)-D-galactosyl-D-glucosylceramide. D-Galactosyl-N-acetyl-D-galactosaminyl-(N-acetylneuraminyl)-D-galactosyl-D-glucosylceramide + H2O <=> N-Acetyl-D-galactosaminyl-(N-acetylneuraminyl)-D-galactosyl-D-glucosylceramide + D-Galactose (R04633, EC 3.2.1.23). Catalysed by beta-galactosidase: GLB1.
* N-Acetyl-D-galactosaminyl-(N-acetylneuraminyl)-D-galactosyl-D-glucosylceramide <=> GM3. N-Acetyl-D-galactosaminyl-(N-acetylneuraminyl)-D-galactosyl-D-glucosylceramide + H2O <=> GM3 + N-Acetyl-D-galactosamine (R04586, EC 3.2.1.52). Catalysed by hexosaminidase: HEXB, HEXA.
* GM3 <=> Lactosylceramide. Lactosylceramide + N-Acetylneuraminate <=> GM3 + H2O (R03491, EC 3.2.1.18). Catalysed by sialidase-2/3/4: NEU4, NEU2, NEU3.
* 17alpha,21-Dihydroxy-5beta-pregnane-3,11,20-trione <=> Cortisone. 17alpha,21-Dihydroxy-5beta-pregnane-3,11,20-trione + NADP+ <=> Cortisone + NADPH + H+ (R02893, EC 1.3.1.3). Catalysed by 3-oxo-5-beta-steroid 4-dehydrogenase: AKR1D1.
* Dihydrocortisol <=> Cortisol. Dihydrocortisol + NADP+ <=> Cortisol + NADPH + H+ (R02841, EC 1.3.1.3). Catalysed by 3-oxo-5-beta-steroid 4-dehydrogenase: AKR1D1.
* 21-Deoxycortisol <=> 11beta-Hydroxyprogesterone. 21-Deoxycortisol + [Oxidized NADPH---hemoprotein reductase] + H2O <=> 11beta-Hydroxyprogesterone + [Reduced NADPH---hemoprotein reductase] + Oxygen (R04852, EC 1.14.14.19). Catalysed by steroid 17alpha-monooxygenase / 17alpha-hydroxyprogesterone deacetylase: CYP17A1.
* 5-Hydroxyindoleacetaldehyde <=> 5-Hydroxyindoleacetate. 5-Hydroxyindoleacetaldehyde + NAD+ + H2O <=> 5-Hydroxyindoleacetate + H+ + NADH (R04903, EC 1.2.1.3). Catalysed by aldehyde dehydrogenase (NAD+): 101792386, 113839578, 113839590, 119713271, ALDH2; aldehyde dehydrogenase family 9 member A1: ALDH9A1; aldehyde dehydrogenase family 7 member A1: ALDH7A1.
* 5-Hydroxyindoleacetaldehyde <=> 5-Hydroxyindoleacetate. 5-Hydroxyindoleacetaldehyde + Oxygen + H2O <=> 5-Hydroxyindoleacetate + Hydrogen peroxide (R04904, EC 1.2.3.1). Catalysed by aldehyde oxidase: AOX1.
* 5-Hydroxykynurenamine <=> 4,6-Dihydroxyquinoline. 5-Hydroxykynurenamine + H2O + Oxygen <=> 4,6-Dihydroxyquinoline + Ammonia + Hydrogen peroxide + H2O (R04908, EC 1.4.3.4). Catalysed by monoamine oxidase: 101792808, 101793000.
* 5-Hydroxykynurenamine <=> 5-Hydroxykynurenine. 5-Hydroxykynurenamine + CO2 <=> 5-Hydroxykynurenine (R04909, EC 4.1.1.28). Catalysed by aromatic-L-amino-acid/L-tryptophan decarboxylase: DDC.
* Se-Methyl-L-selenocysteine <=> Methaneselenol. Se-Methyl-L-selenocysteine + H2O <=> Pyruvate + Ammonia + Methaneselenol (R09366, EC 4.4.1.1, 4.4.1.13). Catalysed by kynurenine---oxoglutarate transaminase / cysteine-S-conjugate beta-lyase / glutamine---phenylpyruvate transaminase: KYAT3, KYAT1; cystathionine gamma-lyase: CTH.
* L-Selenocystathionine <=> Selenohomocysteine. L-Selenocystathionine + H2O <=> Selenohomocysteine + Ammonia + Pyruvate (R04941, EC 4.4.1.13). Catalysed by kynurenine---oxoglutarate transaminase / cysteine-S-conjugate beta-lyase / glutamine---phenylpyruvate transaminase: KYAT3, KYAT1.
* Selenohomocysteine <=> L-Selenomethionine. Selenohomocysteine + 5-Methyltetrahydropteroyltri-L-glutamate <=> L-Selenomethionine + Tetrahydropteroyltri-L-glutamate (R09365, EC 2.1.1.13). Catalysed by 5-methyltetrahydrofolate--homocysteine methyltransferase: MTR.
* L-Selenomethionine <=> Methaneselenol. L-Selenomethionine + H2O <=> Methaneselenol + Ammonia + 2-Oxobutanoate (R04770, EC 4.4.1.1). Catalysed by cystathionine gamma-lyase: CTH.
* L-Selenomethionine <=> Selenomethionyl-tRNA(Met). ATP + L-Selenomethionine + tRNA(Met) <=> AMP + Diphosphate + Selenomethionyl-tRNA(Met) (R04773, EC 6.1.1.10). Catalysed by methionyl-tRNA synthetase: MARS2 (101802561), MARS1 (101802578), 119717875.
* D-Urobilinogen <=> Bilirubin beta-diglucuronide. Bilirubin beta-diglucuronide + 2 H2O + 3 Reduced acceptor <=> D-Urobilinogen + 2 D-Glucuronate + 3 Acceptor (R04979, EC 3.2.1.31). Catalysed by beta-glucuronidase: GUSB.
* GA1 <=> GA2. GA1 + H2O <=> GA2 + D-Galactose (R05112, EC 3.2.1.23). Catalysed by beta-galactosidase: GLB1.
* GA2 <=> Lactosylceramide. GA2 + H2O <=> Lactosylceramide + N-Acetyl-D-galactosamine (R03492, EC 3.2.1.52). Catalysed by hexosaminidase: HEXB, HEXA.
* trans-3-Chloroacrylic acid <=> trans-3-Chloroallyl aldehyde. trans-3-Chloroallyl aldehyde + H2O <=> trans-3-Chloroacrylic acid + 2 H+ (R05237, EC 1.2.1.3). Catalysed by aldehyde dehydrogenase (NAD+): 101792386, 113839578, 113839590, 119713271, ALDH2.
* trans-3-Chloroallyl aldehyde <=> trans-3-Chloro-2-propene-1-ol. trans-3-Chloro-2-propene-1-ol + NAD+ <=> trans-3-Chloroallyl aldehyde + NADH + H+ (R05233, EC 1.1.1.1). Catalysed by S-(hydroxymethyl)glutathione dehydrogenase / alcohol dehydrogenase: 101793960.
* cis-3-Chloroacrylic acid <=> cis-3-Chloroallyl aldehyde. cis-3-Chloroallyl aldehyde + H2O <=> cis-3-Chloroacrylic acid + 2 H+ (R05238, EC 1.2.1.3). Catalysed by aldehyde dehydrogenase (NAD+): 101792386, 113839578, 113839590, 119713271, ALDH2.
* cis-3-Chloroallyl aldehyde <=> cis-3-Chloro-2-propene-1-ol. cis-3-Chloro-2-propene-1-ol + NAD+ <=> cis-3-Chloroallyl aldehyde + NADH + H+ (R05234, EC 1.1.1.1). Catalysed by S-(hydroxymethyl)glutathione dehydrogenase / alcohol dehydrogenase: 101793960.
* Chloroacetic acid <=> Chloroacetaldehyde. Chloroacetaldehyde + NAD+ + H2O <=> Chloroacetic acid + NADH + H+ (R05286, EC 1.2.1.3). Catalysed by aldehyde dehydrogenase (NAD+): 101792386, 113839578, 113839590, 119713271, ALDH2.
* cis-2-Chloro-4-carboxymethylenebut-2-en-1,4-olide <=> 2-Chloromaleylacetate. cis-2-Chloro-4-carboxymethylenebut-2-en-1,4-olide + H2O <=> 2-Chloromaleylacetate (R05511, EC 3.1.1.45). Catalysed by carboxymethylenebutenolidase: CMBL, 101802880.
* Reduced riboflavin <=> Riboflavin. Reduced riboflavin + NADP+ <=> Riboflavin + NADPH + H+ (R05707, EC 1.5.1.30). Catalysed by biliverdin reductase / flavin reductase: BLVRB.
* 1-Phosphatidyl-1D-myo-inositol 3,5-bisphosphate <=> 1-Phosphatidyl-1D-myo-inositol 3-phosphate. ATP + 1-Phosphatidyl-1D-myo-inositol 3-phosphate <=> ADP + 1-Phosphatidyl-1D-myo-inositol 3,5-bisphosphate (R05802, EC 2.7.1.150). Catalysed by 1-phosphatidylinositol-3-phosphate 5-kinase: PIKFYVE (101800759).
* Sialyl-Tn antigen <=> Tn antigen. CMP-N-acetylneuraminate + Tn antigen <=> CMP + Sialyl-Tn antigen (R05911, EC 2.4.3.3). Catalysed by alpha-N-acetylgalactosaminide alpha-2,6-sialyltransferase (sialyltransferase 7A): ST6GALNAC1.
* GT1aalpha <=> GD1a. CMP-N-acetylneuraminate + GD1a <=> CMP + GT1aalpha (R05945). Catalysed by N-acetylgalactosaminide alpha-2,6-sialyltransferase (sialyltransferase 7F): ST6GALNAC6 (101793440).
* GQ1balpha <=> GT1b. CMP-N-acetylneuraminate + GT1b <=> CMP + GQ1balpha (R05951). Catalysed by N-acetylgalactosaminide alpha-2,6-sialyltransferase (sialyltransferase 7F): ST6GALNAC6.
* GD1a <=> GM1b. CMP-N-acetylneuraminate + GM1b <=> CMP + GD1a (R05959, EC 2.4.3.7). Catalysed by N-acetylgalactosaminide alpha-2,6-sialyltransferase (sialyltransferase 7C): ST6GALNAC3; N-acetylgalactosaminide alpha-2,6-sialyltransferase (sialyltransferase 7D): ST6GALNAC4; N-acetylgalactosaminide alpha-2,6-sialyltransferase (sialyltransferase 7E): ST6GALNAC5 (101794977); N-acetylgalactosaminide alpha-2,6-sialyltransferase (sialyltransferase 7F): ST6GALNAC6.
* Forssman antigen <=> Globoside. UDP-N-acetyl-D-galactosamine + Globoside <=> UDP + Forssman antigen (R05965, EC 2.4.1.88). Catalysed by globoside alpha-N-acetylgalactosaminyltransferase: GBGT1.
* Forssman antigen <=> Globoside. H2O + Forssman antigen <=> N-Acetyl-D-galactosamine + Globoside (R05966, EC 3.2.1.49). Catalysed by alpha-N-acetylgalactosaminidase: NAGA (101792497).
* Sialyl-3-paragloboside <=> IV3NeuAc,III3Fuc-nLc4Cer. GDP-L-fucose + Sialyl-3-paragloboside <=> GDP + IV3NeuAc,III3Fuc-nLc4Cer (R06075, EC 2.4.1.65, 2.4.1.-). Catalysed by galactoside 3(4)-fucosyltransferase 3: 119714238; galactoside alpha-1,3-fucosyltransferase 4: FUT4; galactoside alpha-1,3-fucosyltransferase 7: FUT7 (101800681).
* Fuc-Lc4Cer <=> Lc4Cer. GDP-L-fucose + Lc4Cer <=> GDP + Fuc-Lc4Cer (R06155, EC 2.4.1.65). Catalysed by galactoside 3(4)-fucosyltransferase 3: 119714238.

Name of this pathway: Metabolic pathways - Anas platyrhynchos (mallard)
KEGG pathway apla01100
